AGORA2 Escherichia coli KTE50: Zeatin biosynthesis
Organism: Escherichia coli KTE50
3 reactions and 3 genes.

reaction | equation | compartment | EC | gene rule | PMID
2IPDPIPT: 2-Isopentenyl-diphosphate:ATP delta2-isopentenyltransferase | ATP + Dimethylallyl diphosphate + H+ ⇌ Isopentenyladenosine-5-triphosphate + Diphosphate | cytosol | - | A1S9_RS21340 or WP_000764731.1 | -
ASAL: O-Acetyl-L-serine acetate-lyase (adding N6-substituted adenine) | O-Acetyl-L-serine + trans-Zeatin ⇌ Acetate + H+ + Lupinate | cytosol | - | WP_001587122.1 | -
IPDPIPT: 2-Isopentenyl-diphosphate:ADP delta2-isopentenyltransferase | ADP + Dimethylallyl diphosphate + H+ ⇌ Isopnetenyladenosine-5-diphosphate + Diphosphate | cytosol | - | A1S9_RS21340 or WP_000764731.1 | -